One subsystem of cerevisiaeMod1a (notblank/Sacaromises-B-and-C), a genome-scale metabolic model of Saccharomyces cerevisiae S288C: 5 reactions and 5 genes.
The model file names no subsystems; reactions are grouped by the subsystem or pathway that their identifiers have in BiGG, VMH, KEGG or MetaCyc, so a group may be only a fragment of its pathway.

1. Farnesyltranstransferase, EC 2.5.1.29
   Farnesyl diphosphate + Isopentenyl diphosphate => Geranylgeranyl diphosphate + Diphosphate  (cytosol)
   Genes: BTS1

2. Hydroxymethylglutaryl CoA synthase, EC 2.3.3.10
   CoA + H+ + Hydroxymethylglutaryl CoA <=> Acetoacetyl-CoA + Acetyl-CoA + H2O  (cytosol)
   Genes: ERG13

3. Hydroxymethylglutaryl CoA synthase  mitochondrial, EC 2.3.3.10
   CoA + H+ + Hydroxymethylglutaryl CoA <=> Acetoacetyl-CoA + Acetyl-CoA + H2O  (mitochondria)
   Genes: ERG13

4. Cytochrome P450 lanosterol 14 alpha demethylase  NADP
   2 H+ + Lanosterol + 3 NADPH + 3 O2 => 4 4 dimethylcholesta 8 14 24 trienol + Formate + 4 H2O + 3 NADP+  (cytosol)
   Genes: ERG11 and NCP1

5. Squalene epoxidase  endoplasmic reticular  NADP, EC 1.14.13.132, 1.14.14.17, 1.14.99.7
   H+ + NADPH + O2 + Squalene => S Squalene 2 3 epoxide + H2O + NADP+  (endoplasmic reticulum)
   Genes: ERG1 and NCP1

Genes: BTS1, ERG13, ERG11, NCP1, ERG1

Subsystem: Cholesterol metabolism